One subsystem of Path2Models BMID000000141328, a genome-scale metabolic model of Bifidobacterium animalis subsp. lactis (strain Bl-04 / DGCC2908 / RB 4825 / SD5219): 2 reactions and 6 genes.
The model assigns no subsystems; reactions are grouped by the KEGG pathway of their KEGG reaction, so a group may be only a fragment of its pathway. Arrows are two-way because the pipeline did not curate directions.

1. primary_alcohol:NAD+ oxidoreductase, EC 1.1.1.1, 1.1.1.71
   H(+) + NADH(2-) + aldehyde <-> NAD(+) + a primary alcohol  (intracellular)
   Genes: Balac_0125 or Balac_0378

2. Palmitate:CoA ligase (AMP-forming), EC 6.2.1.12, 6.2.1.3
   diphosphate(3-) + AMP + palmitoyl-CoA <-> palmitate + CoA + ATP  (intracellular)
   Genes: Balac_0678 or Balac_0771 or Balac_0903 or Balac_1406

Subsystem: Fatty acid degradation